# Metabolic pathways - Rhodoluna lacicola (part 4 of 5)
KEGG pathway rla01100
Organism: Rhodoluna lacicola (Prokaryotes > Bacteria > Actinomycetota > Rhodoluna)
Genes are placed on KEGG's reference pathway by orthology. The organism may not use every step.

Further reactions
(6Z,9Z,12Z,15Z,18Z,21Z)-Tetracosahexaenoyl-CoA => (2E,6Z,9Z,12Z,15Z,18Z,21Z)-Tetracosaheptaenoyl-CoA. (6Z,9Z,12Z,15Z,18Z,21Z)-Tetracosahexaenoyl-CoA + Oxygen <=> (2E,6Z,9Z,12Z,15Z,18Z,21Z)-Tetracosaheptaenoyl-CoA + Hydrogen peroxide (R07934, EC 1.3.3.6). Catalysed by acyl-CoA oxidase: Rhola_00013200.
(6Z,9Z,12Z,15Z,18Z)-Tetracosapentaenoyl-CoA => (2E,6Z,9Z,12Z,15Z,18Z)-Tetracosahexaenoyl-CoA. (6Z,9Z,12Z,15Z,18Z)-Tetracosapentaenoyl-CoA + Oxygen <=> (2E,6Z,9Z,12Z,15Z,18Z)-Tetracosahexaenoyl-CoA + Hydrogen peroxide (R07950, EC 1.3.3.6). Catalysed by acyl-CoA oxidase: Rhola_00013200.
Anthraniloyl-CoA <=> 2-Methylquinolin-4-ol. Anthraniloyl-CoA + 2 Malonyl-CoA <=> 2-Methylquinolin-4-ol + 3 CO2 + 3 CoA (R12049, EC 2.3.1.-). Catalysed by acyl carrier protein: Rhola_00006490.
Indoleglycerol phosphate <=> Indole. Indoleglycerol phosphate <=> Indole + D-Glyceraldehyde 3-phosphate (R02340, EC 4.2.1.20). Catalysed by tryptophan synthase alpha chain: Rhola_00007600; tryptophan synthase beta chain: Rhola_00007590.
Acetate <=> Acetyl-CoA. ATP + Acetate + CoA <=> AMP + Diphosphate + Acetyl-CoA (R00235, EC 6.2.1.1). Catalysed by acetyl-CoA synthetase: Rhola_00003200.
5,10-Methylenetetrahydrofolate <=> 5-Methyltetrahydrofolate. 5-Methyltetrahydrofolate + NAD+ <=> 5,10-Methylenetetrahydrofolate + NADH + H+ (R07168, EC 1.5.1.54). Catalysed by methylenetetrahydrofolate reductase (NADH): Rhola_00008080.
2-Oxo-3-hydroxy-4-phosphobutanoate <=> O-Phospho-4-hydroxy-L-threonine. O-Phospho-4-hydroxy-L-threonine + 2-Oxoglutarate <=> 2-Oxo-3-hydroxy-4-phosphobutanoate + L-Glutamate (R05085, EC 2.6.1.52). Catalysed by phosphoserine aminotransferase: Rhola_00010370.
Pyridoxine phosphate <=> Pyridoxal phosphate. Pyridoxine phosphate + Oxygen <=> Hydrogen peroxide + Pyridoxal phosphate (R00278, EC 1.4.3.5). Catalysed by pyridoxamine 5'-phosphate oxidase: Rhola_00013090.
Thiamin monophosphate <=> Thiamine. Thiamin monophosphate + H2O <=> Thiamine + Orthophosphate (R02135, EC 3.1.3.100). Catalysed by ribosome biogenesis GTPase / thiamine phosphate phosphatase: Rhola_00009580.
L-Threonine <=> 2-Oxobutanoate. L-Threonine <=> 2-Oxobutanoate + Ammonia (R00996, EC 4.3.1.19). Catalysed by threonine dehydratase: Rhola_00010000.
Ammonia <=> L-Glutamine. ATP + L-Glutamate + Ammonia <=> ADP + Orthophosphate + L-Glutamine (R00253, EC 6.3.1.2). Catalysed by glutamine synthetase: Rhola_00006670, Rhola_00006690.
Very-long-chain acyl-CoA <=> Very-long-chain alpha-carboxyacyl-CoA. ATP + Very-long-chain acyl-CoA + HCO3- <=> ADP + Orthophosphate + Very-long-chain alpha-carboxyacyl-CoA (R13256, EC 6.4.1.-). Catalysed by acetyl-CoA/propionyl-CoA/long-chain acyl-CoA carboxylase, biotin carboxylase, biotin carboxyl carrier protein: Rhola_00011390; propionyl-CoA/long-chain acyl-CoA carboxylase carboxyl transferase subunit: Rhola_00011320.
Propanoyl-CoA <=> Propenoyl-CoA. Propanoyl-CoA + Oxygen <=> Propenoyl-CoA + Hydrogen peroxide (R12356, EC 1.3.3.6). Catalysed by acyl-CoA oxidase: Rhola_00013200.
3-Oxopropanoate <=> Acetyl-CoA. 3-Oxopropanoate + CoA + NAD+ <=> Acetyl-CoA + CO2 + NADH + H+ (R00705, EC 1.2.1.18, 1.2.1.27). Catalysed by malonate-semialdehyde dehydrogenase (acetylating) / methylmalonate-semialdehyde dehydrogenase: Rhola_00009670.
3-Oxopropanoate <=> Acetyl-CoA. 3-Oxopropanoate + CoA + NADP+ <=> Acetyl-CoA + CO2 + NADPH + H+ (R00706, EC 1.2.1.18). Catalysed by malonate-semialdehyde dehydrogenase (acetylating) / methylmalonate-semialdehyde dehydrogenase: Rhola_00009670.
Ascorbate <=> L-Ascorbate 6-phosphate. Protein N(pi)-phospho-L-histidine + Ascorbate <=> Protein histidine + L-Ascorbate 6-phosphate (R07671, EC 2.7.1.194). Catalysed by ascorbate PTS system EIIA or EIIAB component: Rhola_00011440; ascorbate PTS system EIIB component: Rhola_00011430.
L-Serine <=> Pyruvate. L-Serine <=> Pyruvate + Ammonia (R00220, EC 4.3.1.19). Catalysed by threonine dehydratase: Rhola_00010000.
Decaprenol phosphate + UDP-N-acetyl-D-glucosamine <=> GlcNAc-pyrophosphoryldecaprenol. UDP-N-acetyl-D-glucosamine + Decaprenol phosphate <=> UMP + GlcNAc-pyrophosphoryldecaprenol (R12075, EC 2.7.8.35). Catalysed by UDP-GlcNAc:undecaprenyl-phosphate/decaprenyl-phosphate GlcNAc-1-phosphate transferase: Rhola_00004180.
L-Arginine <=> Agmatine. L-Arginine <=> Agmatine + CO2 (R00566, EC 4.1.1.19). Catalysed by arginine decarboxylase: Rhola_00002390.
Dihydrolipoylprotein <=> Lipoylprotein. Dihydrolipoylprotein + NAD+ <=> Lipoylprotein + NADH + H+ (R03815, EC 1.8.1.4). Catalysed by dihydrolipoyl dehydrogenase: Rhola_00006760.
1-Acyl-sn-glycerol 3-phosphate <=> Phosphatidate. Phosphatidate + CoA <=> 1-Acyl-sn-glycerol 3-phosphate + Acyl-CoA (R02241, EC 2.3.1.51). Catalysed by 1-acyl-sn-glycerol-3-phosphate acyltransferase: Rhola_00008750, Rhola_00010630.
(S)-1-Pyrroline-5-carboxylate <=> L-Proline. L-Proline + NAD+ <=> (S)-1-Pyrroline-5-carboxylate + NADH + H+ (R01248, EC 1.5.1.2). Catalysed by pyrroline-5-carboxylate reductase: Rhola_00001860.
Phosphatidate <=> CDP-diacylglycerol. CTP + Phosphatidate <=> Diphosphate + CDP-diacylglycerol (R01799, EC 2.7.7.41). Catalysed by phosphatidate cytidylyltransferase: Rhola_00005250.
L-Arogenate <=> L-Phenylalanine. L-Arogenate <=> L-Phenylalanine + H2O + CO2 (R00691, EC 4.2.1.51). Catalysed by prephenate dehydratase: Rhola_00000660.
Betaine aldehyde <=> Betaine. Betaine aldehyde + NAD+ + H2O <=> Betaine + NADH + 2 H+ (R02565, EC 1.2.1.8). Catalysed by betaine-aldehyde dehydrogenase: Rhola_00004350.
Betaine aldehyde <=> Betaine. Betaine aldehyde + NADP+ + H2O <=> Betaine + NADPH + 2 H+ (R02566, EC 1.2.1.8). Catalysed by betaine-aldehyde dehydrogenase: Rhola_00004350.
Starch <=> D-Glucose 1-phosphate. Starch + Orthophosphate <=> Amylose + D-Glucose 1-phosphate (R02111, EC 2.4.1.1). Catalysed by glycogen debranching enzyme: Rhola_00005370.
D-Glucose 1-phosphate <=> D-Glucose 6-phosphate (R08639, EC 5.4.2.2). Catalysed by phosphoglucomutase: Rhola_00000650.
Hexadecanoic acid <=> Palmitoyl-CoA. ATP + Hexadecanoic acid + CoA <=> AMP + Palmitoyl-CoA + Diphosphate (R01280, EC 6.2.1.3). Catalysed by long-chain-fatty-acid---CoA ligase: Rhola_00008770.
D-Ribose 5-phosphate <=> 5-Phospho-alpha-D-ribose 1-diphosphate. ATP + D-Ribose 5-phosphate <=> AMP + 5-Phospho-alpha-D-ribose 1-diphosphate (R01049, EC 2.7.6.1). Catalysed by ribose-phosphate pyrophosphokinase: Rhola_00010150.
D-Ribose 5-phosphate + D-Glyceraldehyde 3-phosphate + L-Glutamine <=> Pyridoxal phosphate. D-Ribose 5-phosphate + D-Glyceraldehyde 3-phosphate + L-Glutamine <=> Pyridoxal phosphate + L-Glutamate + 3 H2O + Orthophosphate (R10089, EC 4.3.3.6). Catalysed by pyridoxal 5'-phosphate synthase pdxS subunit: Rhola_00007110; pyridoxal 5'-phosphate synthase pdxT subunit: Rhola_00007120.
2-Oxoadipate <=> Glutaryl-CoA. 2-Oxoadipate + CoA + NAD+ <=> Glutaryl-CoA + CO2 + NADH + H+ (R01933, EC 1.2.1.-). Catalysed by dihydrolipoyl dehydrogenase: Rhola_00006760.
Malonyl-[acyl-carrier protein] + Hexadecanoyl-[acp] <=> 3-Oxostearoyl-[acp]. Hexadecanoyl-[acp] + Malonyl-[acyl-carrier protein] <=> 3-Oxostearoyl-[acp] + Acyl-carrier protein + CO2 (R07762, EC 2.3.1.179). Catalysed by 3-oxoacyl-[acyl-carrier-protein] synthase II: Rhola_00006480.
3-Oxostearoyl-[acp] <=> (3R)-3-Hydroxyoctadecanoyl-[acyl-carrier protein]. 3-Oxostearoyl-[acp] + NADPH + H+ <=> (3R)-3-Hydroxyoctadecanoyl-[acyl-carrier protein] + NADP+ (R07763, EC 1.1.1.100). Catalysed by 3-oxoacyl-[acyl-carrier protein] reductase: Rhola_00008000.
CoA <=> Acyl-carrier protein. CoA + Apo-[acyl-carrier protein] <=> Adenosine 3',5'-bisphosphate + Acyl-carrier protein (R01625, EC 2.7.8.7). Catalysed by holo-[acyl-carrier protein] synthase: Rhola_00012050.
3-Oxopropanoate <=> beta-Alanine. beta-Alanine + 2-Oxoglutarate <=> 3-Oxopropanoate + L-Glutamate (R00908, EC 2.6.1.19). Catalysed by 4-aminobutyrate aminotransferase / (S)-3-amino-2-methylpropionate transaminase / 5-aminovalerate transaminase: Rhola_00004410.
Propanoyl-CoA <=> 2-Methylacetoacetyl-CoA. Propanoyl-CoA + Acetyl-CoA <=> CoA + 2-Methylacetoacetyl-CoA (R00927, EC 2.3.1.16). Catalysed by acetyl-CoA acyltransferase: Rhola_00013190.
Propanoyl-CoA <=> Enzyme N6-(S-propyldihydrolipoyl)lysine. Propanoyl-CoA + Enzyme N6-(dihydrolipoyl)lysine <=> CoA + Enzyme N6-(S-propyldihydrolipoyl)lysine (R10998, EC 2.3.1.168). Catalysed by 2-oxoisovalerate dehydrogenase E2 component (dihydrolipoyl transacylase): Rhola_00013800.
2,5-Dichloro-4-oxohex-2-enedioate <=> 2,5-Dichloro-carboxymethylenebut-2-en-4-olide. 2,5-Dichloro-carboxymethylenebut-2-en-4-olide + H2O <=> 2,5-Dichloro-4-oxohex-2-enedioate (R06835, EC 3.1.1.45). Catalysed by carboxymethylenebutenolidase: Rhola_00000940.
Fumarate <=> L-Aspartate. L-Aspartate <=> Fumarate + Ammonia (R00490, EC 4.3.1.1). Catalysed by aspartate ammonia-lyase: Rhola_00000890.
L-Glutamate <=> L-Glutamine. L-Glutamine + H2O <=> L-Glutamate + Ammonia (R00256, EC 3.5.1.2, 6.3.5.5). Catalysed by carbamoyl-phosphate synthase large subunit: Rhola_00007420; carbamoyl-phosphate synthase small subunit: Rhola_00007410; phosphoribosylformylglycinamidine synthase subunit PurQ / glutaminase: Rhola_00001240.
L-Glutamate <=> D-Glutamate (R00260, EC 5.1.1.3). Catalysed by glutamate racemase: Rhola_00004030.
2-Oxoglutarate <=> L-Glutamate. 2 L-Glutamate + NADP+ <=> L-Glutamine + 2-Oxoglutarate + NADPH + H+ (R00114, EC 1.4.1.13). Catalysed by glutamate synthase (NADPH) large chain: Rhola_00007620; glutamate synthase (NADPH) small chain: Rhola_00007630.
(4R)-4-Hydroxy-2-oxoglutarate <=> L-erythro-4-Hydroxyglutamate. L-erythro-4-Hydroxyglutamate + 2-Oxoglutarate <=> (4R)-4-Hydroxy-2-oxoglutarate + L-Glutamate (R05052, EC 2.6.1.1). Catalysed by aspartate aminotransferase: Rhola_00002330.
Hydroxypyruvate <=> 2-Hydroxy-3-oxopropanoate (R01394, EC 5.3.1.22). Catalysed by hydroxypyruvate isomerase: Rhola_00013380.
Glycine <=> L-Threonine. L-Threonine <=> Glycine + Acetaldehyde (R00751, EC 4.1.2.48). Catalysed by threonine aldolase: Rhola_00002830.
Acetate <=> Acetyl adenylate. ATP + Acetate <=> Diphosphate + Acetyl adenylate (R00316, EC 6.2.1.1). Catalysed by acetyl-CoA synthetase: Rhola_00003200.
Acetyl adenylate <=> Acetyl-CoA. Acetyl adenylate + CoA <=> AMP + Acetyl-CoA (R00236, EC 6.2.1.1). Catalysed by acetyl-CoA synthetase: Rhola_00003200.
Pyruvate <=> Acetyl-CoA. Pyruvate + CoA + NAD+ <=> Acetyl-CoA + CO2 + NADH + H+ (R00209, EC 1.2.1.104). Catalysed by pyruvate dehydrogenase E1 component: Rhola_00006530; dihydrolipoyl dehydrogenase: Rhola_00006760; pyruvate dehydrogenase E2 component (dihydrolipoyllysine-residue acetyltransferase): Rhola_00006750.
Pyruvate <=> (S)-Lactate. (S)-Lactate + NAD+ <=> Pyruvate + NADH + H+ (R00703, EC 1.1.1.27). Catalysed by L-lactate dehydrogenase: Rhola_00012940.
Pyruvate <=> L-Cysteine. L-Cysteine + H2O <=> Hydrogen sulfide + Pyruvate + Ammonia (R00782, EC 4.4.1.13). Catalysed by cysteine-S-conjugate beta-lyase: Rhola_00003500.
L-Cystine <=> Thiocysteine. L-Cystine + H2O <=> Pyruvate + Ammonia + Thiocysteine (R02408, EC 4.4.1.13). Catalysed by cysteine-S-conjugate beta-lyase: Rhola_00003500.
L-Cysteate <=> 3-Sulfopyruvate. L-Cysteate + 2-Oxoglutarate <=> 3-Sulfopyruvate + L-Glutamate (R02433, EC 2.6.1.1). Catalysed by aspartate aminotransferase: Rhola_00002330.
D-Alanine <=> D-Alanyl-D-alanine. ATP + 2 D-Alanine <=> ADP + Orthophosphate + D-Alanyl-D-alanine (R01150, EC 6.3.2.4). Catalysed by D-alanine-D-alanine ligase: Rhola_00010610, Rhola_00014000.
Pyruvate <=> Mercaptopyruvate. Mercaptopyruvate + Thioredoxin <=> Hydrogen sulfide + Pyruvate + Thioredoxin disulfide (R03105, EC 2.8.1.2). Catalysed by thiosulfate/3-mercaptopyruvate sulfurtransferase: Rhola_00007000.
3-Sulfinylpyruvate <=> 3-Sulfino-L-alanine. 3-Sulfino-L-alanine + 2-Oxoglutarate <=> 3-Sulfinylpyruvate + L-Glutamate (R02619, EC 2.6.1.1). Catalysed by aspartate aminotransferase: Rhola_00002330.
L-Cysteine + [Enzyme]-cysteine <=> [Enzyme]-S-sulfanylcysteine. [Enzyme]-cysteine + L-Cysteine <=> [Enzyme]-S-sulfanylcysteine + L-Alanine (R07460, EC 2.8.1.7). Catalysed by cysteine desulfurase: Rhola_00005380, Rhola_00010980.
Mercaptopyruvate <=> L-Cysteine. L-Cysteine + 2-Oxoglutarate <=> Mercaptopyruvate + Glutamate (R00896, EC 2.6.1.1). Catalysed by aspartate aminotransferase: Rhola_00002330.
Phosphoenolpyruvate <=> Pyruvate. Nucleoside triphosphate + Pyruvate <=> NDP + Phosphoenolpyruvate (R02320, EC 2.7.1.40). Catalysed by pyruvate kinase: Rhola_00007640.
Oxaloacetate <=> L-Aspartate. L-Aspartate + H2O + Oxygen <=> Oxaloacetate + Ammonia + Hydrogen peroxide (R00357, EC 1.4.3.16). Catalysed by L-aspartate oxidase: Rhola_00010960.
2-Oxoglutarate <=> Succinyl-CoA. 2-Oxoglutarate + CoA + NAD+ <=> Succinyl-CoA + CO2 + NADH + H+ (R08549, EC 1.2.1.105). Catalysed by dihydrolipoyl dehydrogenase: Rhola_00006760; multifunctional 2-oxoglutarate metabolism enzyme: Rhola_00009530.
D-Glutamate <=> D-Glutamine. D-Glutamine + H2O <=> D-Glutamate + Ammonia (R01579, EC 3.5.1.2). Catalysed by phosphoribosylformylglycinamidine synthase subunit PurQ / glutaminase: Rhola_00001240.
2-Hydroxy-6-oxoocta-2,4,7-trienoate <=> 3-Vinylcatechol. 3-Vinylcatechol + Oxygen <=> 2-Hydroxy-6-oxoocta-2,4,7-trienoate (R05404, EC 1.13.11.2). Catalysed by catechol 2,3-dioxygenase: Rhola_00010990.
(S)-Methylmalonate semialdehyde <=> Propanoyl-CoA. (S)-Methylmalonate semialdehyde + CoA + NAD+ <=> Propanoyl-CoA + CO2 + NADH + H+ (R00935, EC 1.2.1.27). Catalysed by malonate-semialdehyde dehydrogenase (acetylating) / methylmalonate-semialdehyde dehydrogenase: Rhola_00009670.
(S)-Methylmalonate semialdehyde <=> L-3-Aminoisobutanoate. L-3-Aminoisobutanoate + 2-Oxoglutarate <=> (S)-Methylmalonate semialdehyde + L-Glutamate (R04188, EC 2.6.1.22). Catalysed by 4-aminobutyrate aminotransferase / (S)-3-amino-2-methylpropionate transaminase / 5-aminovalerate transaminase: Rhola_00004410.
2-Methylpropanoyl-CoA <=> [Dihydrolipoyllysine-residue (2-methylpropanoyl)transferase] S-(2-methylpropanoyl)dihydrolipoyllysine. 2-Methylpropanoyl-CoA + Enzyme N6-(dihydrolipoyl)lysine <=> CoA + [Dihydrolipoyllysine-residue (2-methylpropanoyl)transferase] S-(2-methylpropanoyl)dihydrolipoyllysine (R02662, EC 2.3.1.168). Catalysed by 2-oxoisovalerate dehydrogenase E2 component (dihydrolipoyl transacylase): Rhola_00013800.
L-Phenylalanine <=> 2-Phenylacetamide. L-Phenylalanine + Oxygen <=> 2-Phenylacetamide + CO2 (R00698, EC 1.11.1.21). Catalysed by catalase-peroxidase: Rhola_00002730.
4-Coumaryl alcohol <=> p-Hydroxyphenyl lignin (R04007, EC 1.11.1.21). Catalysed by catalase-peroxidase: Rhola_00002730.
Coniferyl alcohol <=> Guaiacyl lignin (R02596, EC 1.11.1.21). Catalysed by catalase-peroxidase: Rhola_00002730.
Sinapyl alcohol <=> Syringyl lignin (R03919, EC 1.11.1.21). Catalysed by catalase-peroxidase: Rhola_00002730.
Itaconate <=> Itaconyl-CoA. ATP + Itaconate + CoA <=> ADP + Orthophosphate + Itaconyl-CoA (R02404, EC 6.2.1.5). Catalysed by succinyl-CoA synthetase alpha subunit: Rhola_00011830; succinyl-CoA synthetase beta subunit: Rhola_00011840.
2-Deoxy-5-keto-D-gluconic acid 6-phosphate <=> 2-Deoxy-5-keto-D-gluconic acid. 2-Deoxy-5-keto-D-gluconic acid + ATP <=> 2-Deoxy-5-keto-D-gluconic acid 6-phosphate + ADP (R05661, EC 2.7.1.92). Catalysed by 5-dehydro-2-deoxygluconokinase: Rhola_00009690.
GTP <=> Guanosine 3'-diphosphate 5'-triphosphate. ATP + GTP <=> AMP + Guanosine 3'-diphosphate 5'-triphosphate (R00429, EC 2.7.6.5). Catalysed by GTP diphosphokinase / guanosine-3',5'-bis(diphosphate) 3'-diphosphatase: Rhola_00007200.
Guanosine 3',5'-bis(diphosphate) <=> GDP. Guanosine 3',5'-bis(diphosphate) + H2O <=> GDP + Diphosphate (R00336, EC 3.1.7.2). Catalysed by GTP diphosphokinase / guanosine-3',5'-bis(diphosphate) 3'-diphosphatase: Rhola_00007200.
GDP <=> GTP. GTP + Pyruvate <=> GDP + Phosphoenolpyruvate (R00430, EC 2.7.1.40). Catalysed by pyruvate kinase: Rhola_00007640.
Guanine <=> GMP. GMP + Diphosphate <=> Guanine + 5-Phospho-alpha-D-ribose 1-diphosphate (R01229, EC 2.4.2.8). Catalysed by hypoxanthine phosphoribosyltransferase: Rhola_00001600.
Xanthine <=> Xanthosine 5'-phosphate. Xanthosine 5'-phosphate + Diphosphate <=> Xanthine + 5-Phospho-alpha-D-ribose 1-diphosphate (R02142, EC 2.4.2.8). Catalysed by hypoxanthine phosphoribosyltransferase: Rhola_00001600.
Xanthosine 5'-phosphate <=> Xanthosine. Xanthosine 5'-phosphate + H2O <=> Xanthosine + Orthophosphate (R02719, EC 3.1.3.5). Catalysed by 5'-nucleotidase: Rhola_00013510.
Xanthosine <=> Xanthine. Xanthosine + Orthophosphate <=> Xanthine + alpha-D-Ribose 1-phosphate (R02297, EC 2.4.2.1). Catalysed by purine-nucleoside phosphorylase: Rhola_00011410.
dGTP <=> dGMP. dGTP + H2O <=> dGMP + Diphosphate (R01855, EC 3.6.1.-). Catalysed by XTP/dITP diphosphohydrolase: Rhola_00004050.
dGTP <=> Deoxyguanosine. dGTP + H2O <=> Deoxyguanosine + Triphosphate (R01856, EC 3.1.5.1). Catalysed by dGTPase: Rhola_00006290.
Deoxyguanosine <=> dGMP. dGMP + H2O <=> Deoxyguanosine + Orthophosphate (R01968, EC 3.1.3.5). Catalysed by 5'-nucleotidase: Rhola_00013510.
Deoxyguanosine <=> Guanine. Deoxyguanosine + Orthophosphate <=> Guanine + 2-Deoxy-D-ribose 1-phosphate (R01969, EC 2.4.2.1). Catalysed by purine-nucleoside phosphorylase: Rhola_00011410.
Tetrahydrofolate <=> 10-Formyltetrahydrofolate. 10-Formyltetrahydrofolate + H2O <=> Formate + Tetrahydrofolate (R00944, EC 3.5.1.10). Catalysed by formyltetrahydrofolate deformylase: Rhola_00011770.
Folinic acid <=> 5,10-Methenyltetrahydrofolate. ATP + Folinic acid + H+ <=> ADP + Orthophosphate + 5,10-Methenyltetrahydrofolate (R02301, EC 6.3.3.2). Catalysed by 5-formyltetrahydrofolate cyclo-ligase: Rhola_00010320.
Tetrahydrofolate <=> 10-Formyltetrahydrofolate. L-Methionyl-tRNA + 10-Formyltetrahydrofolate <=> Tetrahydrofolate + N-Formylmethionyl-tRNA (R03940, EC 2.1.2.9). Catalysed by methionyl-tRNA formyltransferase: Rhola_00007480.
Tetrahydrofolate <=> 5,10-Methenyltetrahydrofolate. 5'-Phosphoribosylglycinamide + 5,10-Methenyltetrahydrofolate + H2O <=> 5'-Phosphoribosyl-N-formylglycinamide + Tetrahydrofolate (R04326, EC 2.1.2.2). Catalysed by phosphoribosylglycinamide formyltransferase 1: Rhola_00011810.
L-Methionine <=> Methanethiol. O-Acetyl-L-homoserine + Methanethiol <=> L-Methionine + Acetate (R00651, EC 2.5.1.49). Catalysed by O-acetylhomoserine (thiol)-lyase: Rhola_00009460.
Thiosulfate <=> Sulfite. Thiosulfate + Cyanide ion <=> Sulfite + Thiocyanate (R01931, EC 2.8.1.1). Catalysed by thiosulfate/3-mercaptopyruvate sulfurtransferase: Rhola_00007000; thiosulfate sulfurtransferase: Rhola_00001320, Rhola_00010790.
Adenylyl sulfate <=> P1,P4-Bis(5'-adenosyl)tetraphosphate. Adenylyl sulfate + ATP <=> Sulfate + P1,P4-Bis(5'-adenosyl)tetraphosphate (R01618, EC 2.7.7.53). Catalysed by ATP adenylyltransferase: Rhola_00007100.
Adenosine <=> Adenine. Adenosine + Orthophosphate <=> Adenine + alpha-D-Ribose 1-phosphate (R01561, EC 2.4.2.1). Catalysed by purine-nucleoside phosphorylase: Rhola_00011410.
P1,P4-Bis(5'-adenosyl)tetraphosphate <=> ADP. ADP + ATP <=> Orthophosphate + P1,P4-Bis(5'-adenosyl)tetraphosphate (R00126, EC 2.7.7.53). Catalysed by ATP adenylyltransferase: Rhola_00007100.
dATP <=> dADP. dATP + Pyruvate <=> dADP + Phosphoenolpyruvate (R01138, EC 2.7.1.40). Catalysed by pyruvate kinase: Rhola_00007640.
dADP <=> dAMP. ATP + dAMP <=> ADP + dADP (R01547, EC 2.7.4.3). Catalysed by adenylate kinase: Rhola_00012200.
dAMP <=> Deoxyadenosine. dAMP + H2O <=> Deoxyadenosine + Orthophosphate (R02088, EC 3.1.3.5). Catalysed by 5'-nucleotidase: Rhola_00013510.
Deoxyadenosine <=> Deoxyinosine. Deoxyadenosine + H2O <=> Deoxyinosine + Ammonia (R02556, EC 3.5.4.4). Catalysed by adenosine deaminase: Rhola_00011450.
Deoxyadenosine <=> Adenine. Deoxyadenosine + Orthophosphate <=> Adenine + 2-Deoxy-D-ribose 1-phosphate (R02557, EC 2.4.2.1). Catalysed by purine-nucleoside phosphorylase: Rhola_00011410.
Cob(I)yrinate a,c diamide <=> Adenosyl cobyrinate a,c diamide. Cob(I)yrinate a,c diamide + ATP <=> Adenosyl cobyrinate a,c diamide + Triphosphate (R05220, EC 2.5.1.17). Catalysed by cob(I)alamin adenosyltransferase: Rhola_00004280.
Hypoxanthine <=> Deoxyinosine. Deoxyinosine + Orthophosphate <=> Hypoxanthine + 2-Deoxy-D-ribose 1-phosphate (R02748, EC 2.4.2.1). Catalysed by purine-nucleoside phosphorylase: Rhola_00011410.
IMP <=> Hypoxanthine. IMP + Diphosphate <=> Hypoxanthine + 5-Phospho-alpha-D-ribose 1-diphosphate (R01132, EC 2.4.2.8). Catalysed by hypoxanthine phosphoribosyltransferase: Rhola_00001600.
Dimethylallyl diphosphate <=> tRNA containing 6-isopentenyladenosine. Dimethylallyl diphosphate + tRNA adenine <=> Diphosphate + tRNA containing 6-isopentenyladenosine (R01122, EC 2.5.1.75). Catalysed by tRNA dimethylallyltransferase: Rhola_00004800.
3-Methyl-2-oxobutanoic acid <=> [Dihydrolipoyllysine-residue (2-methylpropanoyl)transferase] S-(2-methylpropanoyl)dihydrolipoyllysine. 3-Methyl-2-oxobutanoic acid + Enzyme N6-(lipoyl)lysine <=> [Dihydrolipoyllysine-residue (2-methylpropanoyl)transferase] S-(2-methylpropanoyl)dihydrolipoyllysine + CO2 (R01701, EC 1.2.4.4). Catalysed by 2-oxoisovalerate dehydrogenase E1 component subunit alpha: Rhola_00013820; 2-oxoisovalerate dehydrogenase E1 component subunit beta: Rhola_00013810.
2-Oxobutanoate <=> 2-(alpha-Hydroxypropyl)thiamine diphosphate. 2-Oxobutanoate + Thiamin diphosphate <=> 2-(alpha-Hydroxypropyl)thiamine diphosphate + CO2 (R10996, EC 1.2.4.4). Catalysed by 2-oxoisovalerate dehydrogenase E1 component subunit alpha: Rhola_00013820; 2-oxoisovalerate dehydrogenase E1 component subunit beta: Rhola_00013810.
2-(alpha-Hydroxypropyl)thiamine diphosphate <=> Enzyme N6-(S-propyldihydrolipoyl)lysine. 2-(alpha-Hydroxypropyl)thiamine diphosphate + Enzyme N6-(lipoyl)lysine <=> Enzyme N6-(S-propyldihydrolipoyl)lysine + Thiamin diphosphate (R10997, EC 1.2.4.4). Catalysed by 2-oxoisovalerate dehydrogenase E1 component subunit alpha: Rhola_00013820; 2-oxoisovalerate dehydrogenase E1 component subunit beta: Rhola_00013810.
(S)-3-Methyl-2-oxopentanoic acid <=> [Dihydrolipoyllysine-residue (2-methylpropanoyl)transferase] S-(2-methylbutanoyl)dihydrolipoyllysine. (S)-3-Methyl-2-oxopentanoic acid + Enzyme N6-(lipoyl)lysine <=> [Dihydrolipoyllysine-residue (2-methylpropanoyl)transferase] S-(2-methylbutanoyl)dihydrolipoyllysine + CO2 (R04225, EC 1.2.4.4). Catalysed by 2-oxoisovalerate dehydrogenase E1 component subunit alpha: Rhola_00013820; 2-oxoisovalerate dehydrogenase E1 component subunit beta: Rhola_00013810.
(S)-2-Methylbutanoyl-CoA <=> [Dihydrolipoyllysine-residue (2-methylpropanoyl)transferase] S-(2-methylbutanoyl)dihydrolipoyllysine. (S)-2-Methylbutanoyl-CoA + Enzyme N6-(dihydrolipoyl)lysine <=> CoA + [Dihydrolipoyllysine-residue (2-methylpropanoyl)transferase] S-(2-methylbutanoyl)dihydrolipoyllysine (R03174, EC 2.3.1.168). Catalysed by 2-oxoisovalerate dehydrogenase E2 component (dihydrolipoyl transacylase): Rhola_00013800.
alpha-D-Glucose <=> D-Fructose (R00878, EC 5.3.1.5). Catalysed by xylose isomerase: Rhola_00002580.
D-Fructose <=> D-Fructose 6-phosphate. ATP + D-Fructose <=> ADP + D-Fructose 6-phosphate (R00760, EC 2.7.1.4). Catalysed by fructokinase: Rhola_00002430.
D-Fructose 1-phosphate <=> Glycerone phosphate. D-Fructose 1-phosphate <=> Glycerone phosphate + D-Glyceraldehyde (R02568, EC 4.1.2.13). Catalysed by fructose-bisphosphate aldolase, class II: Rhola_00009830.
D-Fructose 1-phosphate <=> D-Fructose 1,6-bisphosphate. ATP + D-Fructose 1-phosphate <=> ADP + D-Fructose 1,6-bisphosphate (R13203, EC 2.7.1.56). Catalysed by 1-phosphofructokinase: Rhola_00009810.
D-Fructose <=> D-Fructose 1-phosphate. Protein N(pi)-phospho-L-histidine + D-Fructose <=> Protein histidine + D-Fructose 1-phosphate (R03232, EC 2.7.1.202). Catalysed by fructose PTS system EIIA component: Rhola_00012910; fructose PTS system EIIB component: Rhola_00012900; fructose PTS system EIIBC or EIIC component: Rhola_00012890.
alpha-D-Glucose <=> beta-D-Glucose (R01602, EC 5.1.3.3). Catalysed by aldose 1-epimerase: Rhola_00002560.
beta-D-Glucose <=> beta-D-Glucose 6-phosphate. ATP + beta-D-Glucose <=> ADP + beta-D-Glucose 6-phosphate (R01600, EC 2.7.1.2). Catalysed by glucokinase: Rhola_00008760.
beta-D-Glucose <=> beta-D-Glucose 6-phosphate. Polyphosphate + beta-D-Glucose <=> Polyphosphate + beta-D-Glucose 6-phosphate (R02187, EC 2.7.1.63). Catalysed by polyphosphate glucokinase: Rhola_00006610.
CTP <=> CMP. CTP + H2O <=> CMP + Diphosphate (R00515, EC 3.6.1.-). Catalysed by nucleoside triphosphate pyrophosphatase: Rhola_00011380.
CMP <=> Cytidine. CMP + H2O <=> Cytidine + Orthophosphate (R00511, EC 3.1.3.5). Catalysed by 5'-nucleotidase: Rhola_00013510.
Cytidine <=> Uridine. Cytidine + H2O <=> Uridine + Ammonia (R01878, EC 3.5.4.5). Catalysed by cytidine deaminase: Rhola_00011470.
Uracil <=> Cytosine. Cytosine + H2O <=> Uracil + Ammonia (R00974, EC 3.5.4.1). Catalysed by cytosine/creatinine deaminase: Rhola_00010930.
CDP <=> CMP. ATP + CMP <=> ADP + CDP (R00512, EC 2.7.4.25). Catalysed by CMP/dCMP kinase: Rhola_00008870.
dCTP <=> dUTP. dCTP + H2O <=> dUTP + Ammonia (R02325, EC 3.5.4.13). Catalysed by dCTP deaminase: Rhola_00013650.
dUDP <=> dUMP. ATP + dUMP <=> ADP + dUDP (R02098, EC 2.7.4.9). Catalysed by dTMP kinase: Rhola_00003270.
L-Serine <=> 5,10-Methylenetetrahydromethanopterin. L-Serine + 5,6,7,8-Tetrahydromethanopterin <=> 5,10-Methylenetetrahydromethanopterin + Glycine + H2O (R09099, EC 2.1.2.1). Catalysed by glycine hydroxymethyltransferase: Rhola_00011750.
Uroporphyrinogen I <=> Coproporphyrinogen I. Uroporphyrinogen I <=> Coproporphyrinogen I + 4 CO2 (R04972, EC 4.1.1.37). Catalysed by uroporphyrinogen decarboxylase: Rhola_00002900.
Heme <=> Heme O. Heme + H2O + trans,trans-Farnesyl diphosphate <=> Heme O + Diphosphate (R07411, EC 2.5.1.141). Catalysed by heme o synthase: Rhola_00007880.
Heme O <=> Heme A. Heme O + H2O + 2 Acceptor <=> Heme A + 2 Reduced acceptor (R07412, EC 1.17.99.9). Catalysed by heme a synthase: Rhola_00007900.
Hydroxyproline <=> L-1-Pyrroline-3-hydroxy-5-carboxylate. Hydroxyproline + NAD+ <=> L-1-Pyrroline-3-hydroxy-5-carboxylate + NADH + H+ (R03291, EC 1.5.1.2). Catalysed by pyrroline-5-carboxylate reductase: Rhola_00001860.
Hydroxyproline <=> L-1-Pyrroline-3-hydroxy-5-carboxylate. Hydroxyproline + NADP+ <=> L-1-Pyrroline-3-hydroxy-5-carboxylate + NADPH + H+ (R03293, EC 1.5.1.2). Catalysed by pyrroline-5-carboxylate reductase: Rhola_00001860.
alpha-D-Ribose 1-phosphate <=> D-Ribose 5-phosphate (R01057, EC 5.4.2.2). Catalysed by phosphoglucomutase: Rhola_00000650.
UMP <=> UTP. UTP + H2O <=> UMP + Diphosphate (R00662, EC 3.6.1.-). Catalysed by nucleoside triphosphate pyrophosphatase: Rhola_00011380.
UMP <=> Uridine. UMP + H2O <=> Uridine + Orthophosphate (R00963, EC 3.1.3.5). Catalysed by 5'-nucleotidase: Rhola_00013510.
UMP <=> Uracil. UMP + Diphosphate <=> Uracil + 5-Phospho-alpha-D-ribose 1-diphosphate (R00966, EC 2.4.2.9). Catalysed by uracil phosphoribosyltransferase: Rhola_00012570; pyrimidine operon attenuation protein / uracil phosphoribosyltransferase: Rhola_00007370.
Thiamin diphosphate <=> Thiamin monophosphate. Thiamin diphosphate + H2O <=> Thiamin monophosphate + Orthophosphate (R00615, EC 3.6.1.-). Catalysed by ribosome biogenesis GTPase / thiamine phosphate phosphatase: Rhola_00009580.
Thiamin diphosphate <=> Thiamin triphosphate. Thiamin diphosphate + ADP <=> Thiamin triphosphate + AMP (R11319, EC 2.7.4.3). Catalysed by adenylate kinase: Rhola_00012200.
myo-Inositol <=> 2,4,6/3,5-Pentahydroxycyclohexanone. myo-Inositol + NAD+ <=> 2,4,6/3,5-Pentahydroxycyclohexanone + NADH + H+ (R01183, EC 1.1.1.18). Catalysed by myo-inositol 2-dehydrogenase / D-chiro-inositol 1-dehydrogenase: Rhola_00009610, Rhola_00013400.
